A KEGG organism pathway
Organism: Pseudomonas mosselii (Prokaryotes > Bacteria > other Gammaproteobacteria > Pseudomonas)
Derived from the reference map by orthology, which does not show that the pathway is active here.
Only part of this genome's gene assignments is listed here.

Reaction sequence 1 (genes listed for only part of it):
(1) Oxaloacetate + Acetyl-CoA => Citrate. Citrate + CoA <=> Acetyl-CoA + H2O + Oxaloacetate (R00351, EC 2.3.3.1, 2.3.3.5). Catalysed by citrate synthase: gltA (CLJ08_04410); 2-methylcitrate synthase: CLJ08_22545.
(2) Citrate => Isocitrate. Citrate <=> cis-Aconitate + H2O (R01325, EC 4.2.1.3). Catalysed by aconitate hydratase 2 / 2-methylisocitrate dehydratase: acnB (CLJ08_22565); aconitate hydratase A / 2-methylisocitrate dehydratase: acnA (CLJ08_21525). Then: Isocitrate <=> cis-Aconitate + H2O (R01900, EC 4.2.1.3). Catalysed by aconitate hydratase 2 / 2-methylisocitrate dehydratase: acnB; aconitate hydratase A / 2-methylisocitrate dehydratase: acnA. Alternatively: Citrate <=> Isocitrate (R01324, EC 4.2.1.3). Catalysed by aconitate hydratase 2 / 2-methylisocitrate dehydratase: acnB; aconitate hydratase A / 2-methylisocitrate dehydratase: acnA.
(3) Isocitrate => 2-Oxoglutarate. Reaction R01899 then R00268 or R00267 or R00709.

Reaction sequence 2:
(1) 3-Methyl-2-oxobutanoic acid + Acetyl-CoA => alpha-Isopropylmalate. alpha-Isopropylmalate + CoA <=> Acetyl-CoA + 3-Methyl-2-oxobutanoic acid + H2O (R01213, EC 2.3.3.13). Catalysed by 2-isopropylmalate synthase: leuA (CLJ08_18150).
(2) alpha-Isopropylmalate => (2R,3S)-3-Isopropylmalate. alpha-Isopropylmalate <=> 2-Isopropylmaleate + H2O (R03968, EC 4.2.1.33). Catalysed by 3-isopropylmalate/(R)-2-methylmalate dehydratase large subunit: leuC (CLJ08_04570); 3-isopropylmalate/(R)-2-methylmalate dehydratase small subunit: leuD (CLJ08_04565). Then: (2R,3S)-3-Isopropylmalate <=> 2-Isopropylmaleate + H2O (R04001, EC 4.2.1.33). Catalysed by 3-isopropylmalate/(R)-2-methylmalate dehydratase large subunit: leuC; 3-isopropylmalate/(R)-2-methylmalate dehydratase small subunit: leuD.
(3) (2R,3S)-3-Isopropylmalate => 4-Methyl-2-oxopentanoate. (2R,3S)-3-Isopropylmalate + NAD+ <=> (2S)-2-Isopropyl-3-oxosuccinate + NADH + H+ (R04426, EC 1.1.1.85). Catalysed by 3-isopropylmalate dehydrogenase: leuB (CLJ08_04560). Then: 4-Methyl-2-oxopentanoate + CO2 <=> (2S)-2-Isopropyl-3-oxosuccinate (R01652). Non-enzymatic.

Reaction sequence 3 (genes listed for only part of it):
(1) Pyruvate => (R)-2-Methylmalate. Reaction R07399.
(2) (R)-2-Methylmalate => 2-Methylmaleate. (R)-2-Methylmalate <=> 2-Methylmaleate + H2O (R03896, EC 4.2.1.35). Catalysed by 3-isopropylmalate/(R)-2-methylmalate dehydratase large subunit: leuC; 3-isopropylmalate/(R)-2-methylmalate dehydratase small subunit: leuD.
(3) 2-Methylmaleate => D-erythro-3-Methylmalate. 2-Methylmaleate + H2O <=> D-erythro-3-Methylmalate (R03898, EC 4.2.1.35). Catalysed by 3-isopropylmalate/(R)-2-methylmalate dehydratase large subunit: leuC; 3-isopropylmalate/(R)-2-methylmalate dehydratase small subunit: leuD.
(4) D-erythro-3-Methylmalate => 2-Oxobutanoate. 2-Oxobutanoate + CO2 + NADH + H+ <=> D-erythro-3-Methylmalate + NAD+ (R00994, EC 1.1.1.85). Catalysed by 3-isopropylmalate dehydrogenase: leuB.

Further reactions:
Pyruvate => (S)-2-Acetolactate. (S)-2-Acetolactate + CO2 <=> 2 Pyruvate (R00226, EC 2.2.1.6). Catalysed by acetolactate synthase I/III small subunit: CLJ08_09310.
(R)-2,3-Dihydroxy-3-methylbutanoate => 3-Methyl-2-oxobutanoic acid. (R)-2,3-Dihydroxy-3-methylbutanoate <=> 3-Methyl-2-oxobutanoic acid + H2O (R04441, EC 4.2.1.9). Catalysed by dihydroxy-acid dehydratase: CLJ08_14315.
2-Oxobutanoate => (S)-2-Aceto-2-hydroxybutanoate. Pyruvate + 2-Oxobutanoate <=> (S)-2-Aceto-2-hydroxybutanoate + CO2 (R08648, EC 2.2.1.6). Catalysed by acetolactate synthase I/III small subunit: CLJ08_09310.
(R)-2,3-Dihydroxy-3-methylpentanoate => (S)-3-Methyl-2-oxopentanoic acid. (R)-2,3-Dihydroxy-3-methylpentanoate <=> (S)-3-Methyl-2-oxopentanoic acid + H2O (R05070, EC 4.2.1.9). Catalysed by dihydroxy-acid dehydratase: CLJ08_14315.
L-Glutamate => N-Acetyl-L-glutamate. Acetyl-CoA + L-Glutamate <=> CoA + N-Acetyl-L-glutamate (R00259, EC 2.3.1.1). Catalysed by amino-acid N-acetyltransferase: argA (CLJ08_11585).
N-Acetyl-L-glutamate => N-Acetyl-L-glutamate 5-phosphate. ATP + N-Acetyl-L-glutamate <=> ADP + N-Acetyl-L-glutamate 5-phosphate (R02649, EC 2.7.2.8). Catalysed by acetylglutamate kinase: argB (CLJ08_13505).
4-Phospho-L-aspartate => L-Aspartate 4-semialdehyde. L-Aspartate 4-semialdehyde + Orthophosphate + NADP+ <=> 4-Phospho-L-aspartate + NADPH + H+ (R02291, EC 1.2.1.11). Catalysed by aspartate-semialdehyde dehydrogenase: asd (CLJ08_04555).
2-Oxoglutarate <=> L-Glutamate. L-Alanine + 2-Oxoglutarate <=> Pyruvate + L-Glutamate (R00258, EC 2.6.1.2). Catalysed by alanine-synthesizing transaminase: CLJ08_05085.
2-Oxoglutarate => Succinyl-CoA. 2-Oxoglutarate + CoA + NAD+ <=> Succinyl-CoA + CO2 + NADH + H+ (R08549, EC 1.2.1.105). Catalysed by 2-oxoglutarate dehydrogenase E1 component: CLJ08_04385; dihydrolipoyl dehydrogenase: lpdA (CLJ08_04375), lpdA (CLJ08_13080), lpdA (CLJ08_20260); 2-oxoglutarate dehydrogenase E2 component (dihydrolipoamide succinyltransferase): CLJ08_04380.
2-Oxoadipate => Glutaryl-CoA. 2-Oxoadipate + CoA + NAD+ <=> Glutaryl-CoA + CO2 + NADH + H+ (R01933, EC 1.2.1.-). Catalysed by dihydrolipoyl dehydrogenase: lpdA; 2-oxoglutarate dehydrogenase E2 component (dihydrolipoamide succinyltransferase): CLJ08_04380.
Pyruvate => Acetyl-CoA. Pyruvate + CoA + NAD+ <=> Acetyl-CoA + CO2 + NADH + H+ (R00209, EC 1.2.1.104). Catalysed by pyruvate dehydrogenase E1 component: aceE (CLJ08_14640); dihydrolipoyl dehydrogenase: lpdA; pyruvate dehydrogenase E2 component (dihydrolipoyllysine-residue acetyltransferase): aceF (CLJ08_14635).
3-Methyl-2-oxobutanoic acid => 2-Methylpropanoyl-CoA. 3-Methyl-2-oxobutanoic acid + CoA + NAD+ <=> 2-Methylpropanoyl-CoA + CO2 + NADH + H+ (R01210, EC 1.2.1.25). Catalysed by dihydrolipoyl dehydrogenase: lpdA.
(S)-3-Methyl-2-oxopentanoic acid => (S)-2-Methylbutanoyl-CoA. (S)-3-Methyl-2-oxopentanoic acid + CoA + NAD+ <=> (S)-2-Methylbutanoyl-CoA + CO2 + NADH + H+ (R03171, EC 1.2.1.25). Catalysed by dihydrolipoyl dehydrogenase: lpdA.
alpha-Isopropylmalate => (2R,3S)-3-Isopropylmalate. (2R,3S)-3-Isopropylmalate <=> alpha-Isopropylmalate (R10170, EC 4.2.1.33). Catalysed by 3-isopropylmalate/(R)-2-methylmalate dehydratase large subunit: leuC; 3-isopropylmalate/(R)-2-methylmalate dehydratase small subunit: leuD.
(2R,3S)-3-Isopropylmalate => 4-Methyl-2-oxopentanoate. (2R,3S)-3-Isopropylmalate + NAD+ <=> 4-Methyl-2-oxopentanoate + CO2 + NADH + H+ (R10052, EC 1.1.1.85). Catalysed by 3-isopropylmalate dehydrogenase: leuB.
4-Methyl-2-oxopentanoate => 3-Methylbutanoyl-CoA. 4-Methyl-2-oxopentanoate + CoA + NAD+ <=> 3-Methylbutanoyl-CoA + CO2 + NADH + H+ (R01651, EC 1.2.1.25). Catalysed by dihydrolipoyl dehydrogenase: lpdA.
2-(2'-Methylthio)ethylmalic acid <=> 3-(2'-Methylthio)ethylmalic acid (R08620, EC 4.2.1.170). Catalysed by 3-isopropylmalate/(R)-2-methylmalate dehydratase large subunit: leuC.
2-(3'-Methylthio)propylmalic acid <=> 3-(3'-Methylthio)propylmalic acid (R08624, EC 4.2.1.170). Catalysed by 3-isopropylmalate/(R)-2-methylmalate dehydratase large subunit: leuC.
2-(4'-Methylthio)butylmalic acid <=> 3-(4'-Methylthio)butylmalic acid (R08628, EC 4.2.1.170). Catalysed by 3-isopropylmalate/(R)-2-methylmalate dehydratase large subunit: leuC.
2-(5'-Methylthio)pentylmalic acid <=> 3-(5'-Methylthio)pentylmalic acid (R08634, EC 4.2.1.170). Catalysed by 3-isopropylmalate/(R)-2-methylmalate dehydratase large subunit: leuC.
2-(6'-Methylthio)hexylmalic acid <=> 3-(6'-Methylthio)hexylmalic acid (R08641, EC 4.2.1.170). Catalysed by 3-isopropylmalate/(R)-2-methylmalate dehydratase large subunit: leuC.
2-(7'-Methylthio)heptylmalic acid <=> 3-(7'-Methylthio)heptylmalic acid (R08645, EC 4.2.1.170). Catalysed by 3-isopropylmalate/(R)-2-methylmalate dehydratase large subunit: leuC.

This pathway is 2-Oxocarboxylic acid metabolism - Pseudomonas mosselii.
KEGG pathway pmol01210
Class: Pathway map

2-Oxocarboxylic acids, also called 2-oxo acids and alpha-keto acids, are the most elementary set of metabolites that includes pyruvate (2-oxopropanoate), 2-oxobutanoate, oxaloacetate (2-oxosuccinate) and 2-oxoglutarate. This diagram illustrates the architecture of chain extension and modification reaction modules for 2-oxocarboxylic acids. The chain extension module RM001 is a tricarboxylic pathway where acetyl-CoA derived carbon is used to extend the chain length by one. The chain modification modules RM002 (including RM032) and RM033, together with a reductive amination step (RC00006 or RC00036), generate basic and branched-chain amino acids, respectively. The modification module RM030 is used in the biosynthesis of glucosinolates, a class of plant secondary metabolites, for conversion to oxime followed by addition of thio-glucose moiety. Furthermore, the chain extension from 2-oxoadipate to 2-oxosuberate is followed by coenzyme B biosynthesis in methonogenic archaea.

Modules complete in this genome:
Valine/isoleucine biosynthesis, pyruvate => valine / 2-oxobutanoate => isoleucine (M00019)
Ornithine biosynthesis, glutamate => ornithine (M00028)
Citrate cycle, first carbon oxidation, oxaloacetate => 2-oxoglutarate (M00010)
Citrate cycle, second carbon oxidation, 2-oxoglutarate => oxaloacetate (M00011)
Leucine biosynthesis, 2-oxoisovalerate => 2-oxoisocaproate (M00432)
Pyruvate oxidation, pyruvate => acetyl-CoA (M00307)

Related pathways:
Citrate cycle (TCA cycle); Arginine biosynthesis; Alanine, aspartate and glutamate metabolism; Glycine, serine and threonine metabolism; Cysteine and methionine metabolism; Valine, leucine and isoleucine biosynthesis; Lysine biosynthesis; Lysine degradation; Pyruvate metabolism; Propanoate metabolism; Methane metabolism
